Path2Models BMID000000141693: Biosynthesis of vancomycin group antibiotics
Organism: Bifidobacterium longum subsp. infantis (strain ATCC 15697 / DSM 20088 / JCM 1222 / NCTC 11817 / S12)
1 reaction and 1 gene.
The model assigns no subsystems; reactions are grouped by the KEGG pathway of their KEGG reaction, so a group may be only a fragment of its pathway. Arrows are two-way because the pipeline did not curate directions.

- H2O + dTDP-4-dehydro-6-deoxy-alpha-D-glucose <=> dTDP-alpha-D-glucose in the intracellular. dTDPglucose 4,6-hydro-lyase (EC 4.2.1.46), encoded by Blon_2390.